# O-Antigen nucleotide sugar biosynthesis - Staphylococcus aureus subsp. aureus SA40 (CA-MRSA)
KEGG pathway saus00541
Organism: Staphylococcus aureus subsp. aureus SA40 (CA-MRSA) (Prokaryotes > Bacteria > Bacilli > Staphylococcus)
Genes are placed on KEGG's reference pathway by orthology. The organism may not use every step.
Class: Metabolism > Glycan biosynthesis and metabolism

UDP-L-FucNAc biosynthesis, UDP-GlcNAc => UDP-L-FucNAc (module M00923, complete in this genome):
1. UDP-N-acetyl-alpha-D-glucosamine => UDP-2-acetamido-2,6-dideoxy-beta-L-arabino-hexos-4-ulose. UDP-N-acetyl-alpha-D-glucosamine <=> UDP-2-acetamido-2,6-dideoxy-beta-L-arabino-hexos-4-ulose + H2O (R09697, EC 4.2.1.115). Catalysed by UDP-N-acetylglucosamine 4,6-dehydratase: capE (SA40_0120).
2. UDP-2-acetamido-2,6-dideoxy-beta-L-arabino-hexos-4-ulose <=> UDP-2-acetamido-2,6-dideoxy-beta-L-lyxo-4-hexulose (R12553, EC 1.1.1.367). Catalysed by UDP-2-acetamido-2,6-beta-L-arabino-hexul-4-ose reductase: capF (SA40_0121).
3. UDP-2-acetamido-2,6-dideoxy-beta-L-lyxo-4-hexulose => UDP-2-acetamido-2,6-dideoxy-beta-L-talose. UDP-2-acetamido-2,6-dideoxy-beta-L-lyxo-4-hexulose + NADPH + H+ <=> UDP-2-acetamido-2,6-dideoxy-beta-L-talose + NADP+ (R12552, EC 1.1.1.367). Catalysed by UDP-2-acetamido-2,6-beta-L-arabino-hexul-4-ose reductase: capF.
4. UDP-2-acetamido-2,6-dideoxy-beta-L-talose <=> UDP-N-acetyl-beta-L-fucosamine (R10676, EC 5.1.3.28). Catalysed by UDP-N-acetyl-L-fucosamine synthase: capG (SA40_0122).

UDP-ManNAcA biosynthesis, UDP-GlcNAc => UDP-ManNAcA (module M01014, complete in this genome):
1. UDP-N-acetyl-alpha-D-glucosamine <=> UDP-N-acetyl-D-mannosamine (R00420, EC 5.1.3.14). Catalysed by UDP-N-acetylglucosamine 2-epimerase (non-hydrolysing): capP (SA40_0131), mnaA (SA40_1870).
2. UDP-N-acetyl-D-mannosamine => UDP-N-acetyl-D-mannosaminouronate. UDP-N-acetyl-D-mannosamine + 2 NAD+ + H2O <=> UDP-N-acetyl-D-mannosaminouronate + 2 NADH + 2 H+ (R03317, EC 1.1.1.336). Catalysed by UDP-N-acetyl-D-mannosaminuronic acid dehydrogenase: capO (SA40_0130).

Further reactions:
UDP-N-acetyl-alpha-D-glucosamine => UDP-2-acetamido-4-dehydro-2,6-dideoxyglucose. UDP-N-acetyl-alpha-D-glucosamine <=> UDP-2-acetamido-4-dehydro-2,6-dideoxyglucose + H2O (R10266, EC 4.2.1.135). Catalysed by UDP-N-acetylglucosamine 4,6-dehydratase: capD (SA40_0119).
N-Acetylneuraminate => N-Acetyl-D-mannosamine. N-Acetylneuraminate <=> N-Acetyl-D-mannosamine + Pyruvate (R01811, EC 4.1.3.3). Catalysed by N-acetylneuraminate lyase: SA40_0273.
D-Glucose 1-phosphate <=> UDP-glucose. UTP + D-Glucose 1-phosphate <=> Diphosphate + UDP-glucose (R00289, EC 2.7.7.9). Catalysed by UTP--glucose-1-phosphate uridylyltransferase: gtaB (SA40_2248).
N-Acetyl-alpha-D-glucosamine 1-phosphate => UDP-N-acetyl-alpha-D-glucosamine. UTP + N-Acetyl-alpha-D-glucosamine 1-phosphate <=> Diphosphate + UDP-N-acetyl-alpha-D-glucosamine (R00416, EC 2.7.7.23). Catalysed by bifunctional UDP-N-acetylglucosamine pyrophosphorylase / glucosamine-1-phosphate N-acetyltransferase: gcaD (SA40_0438).

Modules complete in this genome:
UDP-L-FucNAc biosynthesis, UDP-GlcNAc => UDP-L-FucNAc (M00923)
UDP-ManNAcA biosynthesis, UDP-GlcNAc => UDP-ManNAcA (M01014)
